Cardiolipin Biosynthesis CL(15:0/21:0/24:0/a-25:0) (SMP0222232)

Organism: Homo sapiens
Category: Metabolic

Reactions among these elements:
1. Dihydroxyacetone phosphate + NADH => Glycerol 3-phosphate + NAD; catalysed by Glycerol-3-phosphate dehydrogenase [NAD(+)], cytoplasmic (GPD1)
2. CDP-DG(15:0/15:0) + Glycerol 3-phosphate => PGP(15:0/15:0) + Cytidine monophosphate; catalysed by CDP-diacylglycerol--glycerol-3-phosphate 3-phosphatidyltransferase, mitochondrial

Proteins:
Glycerol-3-phosphate dehydrogenase [NAD(+)], cytoplasmic (GPD1, P21695); 1-Acyl-sn-glycerol-3-phosphate acyltransferase epsilon (AGPAT5, Q9NUQ2); Phosphatidate cytidylyltransferase 2 (CDS2, O95674); CDP-diacylglycerol--glycerol-3-phosphate 3-phosphatidyltransferase, mitochondrial (PGS1, Q32NB8); Phosphatidylglycerophosphatase and protein-tyrosine phosphatase 1 (PTPMT1, Q8WUK0); Cardiolipin synthase (CRLS1, Q9UJA2); Glycerol-3-phosphate acyltransferase

Genes in the diagram:
GPAM

Metabolites:
CDP-DG(15:0/15:0); Coenzyme A; Cytidine monophosphate; Cytidine triphosphate; Dihydroxyacetone phosphate; Glycerol 3-phosphate; Hydrogen Ion; LysoPA(15:0/0:0); NAD; NADH; Oleoyl-CoA; PA(15:0/15:0); PG(16:0/16:0); PGP(15:0/15:0); Phosphate; Pyrophosphate; Tetradecanoyl-CoA ; Water

Summary:
Cardiolipin (CL) is an important component of the inner mitochondrial membrane where it constitutes about 20% of the total lipid composition. It is essential for the optimal function of numerous enzymes that are involved in mitochondrial energy metabolism (Wikipedia). Cardiolipin biosynthesis occurs mainly in the mitochondria, but there also exists an alternative synthesis route for CDP-diacylglycerol that takes place in the endoplasmic reticulum. This second route may supplement this pathway. All membrane-localized enzymes are coloured dark green in the image. First, dihydroxyacetone phosphate (or glycerone phosphate) from glycolysis is used by the cytosolic enzyme glycerol-3-phosphate dehydrogenase [NAD(+)] to synthesize sn-glycerol 3-phosphate. Second, the mitochondrial outer membrane enzyme glycerol-3-phosphate acyltransferase esterifies an acyl-group to the sn-1 position of sn-glycerol 3-phosphate to form 1-acyl-sn-glycerol 3-phosphate (lysophosphatidic acid or LPA). Third, the enzyme 1-acyl-sn-glycerol-3-phosphate acyltransferase converts LPA into phosphatidic acid (PA or 1,2-diacyl-sn-glycerol 3-phosphate) by esterifying an acyl-group to the sn-2 position of the glycerol backbone. PA is then transferred to the inner mitochondrial membrane to continue cardiolipin synthesis. Fourth, magnesium-dependent phosphatidate cytidylyltransferase catalyzes the conversion of PA into CDP-diacylglycerol. Fifth, CDP-diacylglycerol--glycerol-3-phosphate 3-phosphatidyltransferase synthesizes phosphatidylglycerophosphate (PGP). Sixth, phosphatidylglycerophosphatase and protein-tyrosine phosphatase dephosphorylates PGP to form phosphatidylglycerol (PG). Last, cardiolipin synthase catalyzes the synthesis of cardiolipin by transferring a phosphatidyl group from a second CDP-diacylglycerol to PG. It requires a divalent metal cation cofactor.

References:
PMID 16678169, PMID 21173190, PMID 22409430, PMID 16460752, PMID 24549054, PMID 7772607, PMID 14702039, PMID 17974005